MetaCyc:neoxanthin biosynthesis in an organism or community that the file does not name
Subsystem of Model Exported from COBRA Toolbox (emilpaulitz/PCM), a genome-scale metabolic model of an organism or community that the file does not name. It holds 6 reactions and 2 genes.

1. violaxanthin-neoxanthin isomerase (epoxide-opening) (R06948), EC 5.3.99.9
   Violaxanthin + 0.447296 prot_standard => neoxanthin  (chloroplast)

2. violaxanthin-neoxanthin isomerase (epoxide-opening) (reversible) (R06948_REV), EC 5.3.99.9
   neoxanthin + 0.447296 prot_standard => Violaxanthin  (chloroplast)

3. rxn04758 (R06949_EXP_1), EC 1.14.15.24
   neoxanthin + 10.2201 prot_G01014 => 9'-cis-Neoxanthin  (chloroplast)
   Genes: ATws_4_4G32880

4. R06949 (reversible) (R06949_REV_EXP_1), EC 1.14.15.24
   9'-cis-Neoxanthin + 10.2201 prot_G01014 => neoxanthin  (chloroplast)
   Genes: ATws_4_4G32880

5. rxn04758 (R06949_EXP_2), EC 1.14.15.24
   neoxanthin + 0.413343 prot_G01368 => 9'-cis-Neoxanthin  (chloroplast)
   Genes: ATws_4_5G51150

6. R06949 (reversible) (R06949_REV_EXP_2), EC 1.14.15.24
   9'-cis-Neoxanthin + 0.413343 prot_G01368 => neoxanthin  (chloroplast)
   Genes: ATws_4_5G51150

Genes: ATws_4_4G32880, ATws_4_5G51150